AGORA 1.03 Mycoplasma hominis ATCC 23114: Purine catabolism
Organism: Mycoplasma hominis ATCC 23114
6 reactions and 2 genes.

- 2-deoxyadenosine + phosphate ⇌ 2-Deoxy-D-ribose 1-phosphate + Adenine in the cytosol. Purine-Nucleoside Phosphorylase (Deoxyadenosine) (EC 2.4.2.1), encoded by g.26459.CDS.104.
- Deoxyguanosine + phosphate ⇌ 2-Deoxy-D-ribose 1-phosphate + Guanine in the cytosol. Purine-Nucleoside Phosphorylase (Deoxyguanosine) (EC 2.4.2.1, 2.4.2.4), encoded by g.26459.CDS.104.
- Deoxyinosine + phosphate ⇌ 2-Deoxy-D-ribose 1-phosphate + Hypoxanthine in the cytosol. Purine-Nucleoside Phosphorylase (Deoxyinosine) (EC 2.4.2.1, 2.4.2.4), encoded by g.26459.CDS.104.
- Inosine + phosphate ⇌ Hypoxanthine + alpha-D-Ribose 1-phosphate in the cytosol. Purine-Nucleoside Phosphorylase (Inosine) (EC 2.4.2.1, 2.4.2.15), encoded by g.26459.CDS.104.
- Guanosine + phosphate ⇌ Guanine + alpha-D-Ribose 1-phosphate in the cytosol. Purine-Nucleoside Phosphorylase (Guanosine) (EC 2.4.2.1, 2.4.2.15), encoded by g.26459.CDS.104.
- Diphosphate + Xanthosine 5-phosphate ⇌ 5-Phospho-alpha-D-ribose 1-diphosphate + Xanthine in the cytosol. Xanthine phosphoribosyltransferase, reversible, encoded by g.26459.CDS.254.